Inositol phosphate metabolism in Segatella maculosa OT 289
Subsystem of 999422.3 (emmamglass/ProbioticsAndWomensHealth), a genome-scale metabolic model of Segatella maculosa OT 289. It holds 4 reactions and 5 genes.
The model file names no subsystems; reactions are grouped by the subsystem or pathway that their identifiers have in BiGG, VMH, KEGG or MetaCyc, so a group may be only a fragment of its pathway.
Identifiers like nop:Nos7524_2967 are KEGG genes, often of other species, which seem to stand in for this genome's matching genes.

1. Myo-Inositol-Hexaphosphate 3-Phosphohydrolase (rxn28543_c), EC 3.1.3.62, 3.1.3.8
   Phytate + H2O <=> Inositol 1,2,4,5,6-pentakisphosphate + Phosphate  (cytosol)
   Genes: nop:Nos7524_2967

2. Scyllo-Inositol:Nad+ Oxidoreductase (rxn16800_c), EC 1.1.1.-, 1.1.1.370
   scyllo-Inositol + NAD <=> NADH + H+ + 2-Inosose  (cytosol)
   Genes: psac:PSM36_1243

3. 2,4,6/3,5-Pentahydroxycyclohexanone hydro-lyase (rxn02007_c), EC 4.2.1.44
   2-Inosose => DKDI + H2O  (cytosol)
   Genes: tphg:FUT81_07265

4. Inositol-1,3,4,5-Tetrakisphosphate 3-Phosphatase (rxn17854_c), EC 3.1.3.62
   Inositol 1,3,4,5-tetrakisphosphate + H2O <=> Ins(1,4,5)P3 + Phosphate  (cytosol)
   Genes: fmo:C4N19_07540 or fpp:FPB0191_00112